One subsystem of Generated by homology with MetaCyc database (JunGeng/Microbiota-D3), a genome-scale metabolic model of Streptococcus sp. oral taxon 071 str. 73H25AP: 3 reactions and 3 genes.

reaction | equation | compartment | EC | gene rule | PMID
deoxyribose 1,5-phosphomutase;phosphodeoxyribomutase | 2-deoxy-alpha-D-ribose 1-phosphate ⇌ DEOXY-RIBOSE-5P | system | 5.4.2.7 | WP_000033119.1 | -
deoxyribose-phosphate aldolase | DEOXY-RIBOSE-5P ⇌ acetaldehyde + D-glyceraldehyde 3-phosphate | system | 4.1.2.4 | WP_000773700.1 | -
acetaldehyde dehydrogenase (acylating);acetaldehyde dehydrogenase (acetylating);acylating aldehyde dehydrogenase | acetaldehyde + CoA + NAD+ ⇌ acetyl-CoA + NADH + H+ | system | 1.2.1.10 | WP_000763991.1 | -

Genes: WP_000773700.1, WP_000033119.1, WP_000763991.1

Subsystem: 2'-deoxy-alpha-D-ribose 1-phosphate degradation